One subsystem of GCA_000011065.1 (dienerlab/2026_strain_course), a genome-scale metabolic model of an organism or community that the file does not name: 3 reactions and 2 genes.

reaction | equation | compartment | EC | gene rule | PMID
S-Adenosyl-L-methionine:8-amino-7-oxononanoate aminotransferase | S-Adenosyl-L-methionine + 8-Amino-7-oxononanoate <-> 7-8-Diaminononanoate + S-Adenosyl-4-methylthio-2-oxobutanoate | cytosol | 2.6.1.62 | AE015928_1_1479 | -
7,8-Diaminononanoate:carbon-dioxide cyclo-ligase | CO2 + ATP + 7-8-Diaminononanoate -> 3 H+ + ADP + Phosphate + Dethiobiotin | cytosol | 6.3.3.3 | AE015928_1_1483 | -
Dethiobiotin:sulfur sulfurtransferase | 2 S-Adenosyl-L-methionine + Dethiobiotin + 2 Reducedferredoxin + S -> 2 L-Methionine + BIOT + 2 Oxidizedferredoxin + 2 5'-Deoxyadenosine | cytosol | 2.8.1.6 | AE015928_1_1479 | -

Genes: AE015928_1_1483, AE015928_1_1479

Subsystem: biotin biosynthesis from 8-amino-7-oxononanoate I